De Novo Triacylglycerol Biosynthesis TG(19:0/i-22:0/20:0) (SMP0033551, PW034453)

Organism: Homo sapiens
Category: Metabolite Pathway / Metabolic

Reactions
1. NADH + Dihydroxyacetone phosphate + Hydrogen Ion => NAD + Glycerol 3-phosphate; catalysed by Glycerol-3-phosphate dehydrogenase [NAD(+)], cytoplasmic (GPD1)
2. Nonadecanoyl-CoA + Glycerol 3-phosphate => Coenzyme A + LPA(19:0/0:0); catalysed by Glycerol-3-phosphate acyltransferase 1, mitochondrial (GPAM)
3. Isodocosanoyl-CoA + LPA(19:0/0:0) => Coenzyme A + PA(19:0/i-22:0); catalysed by 1-acyl-sn-glycerol-3-phosphate acyltransferase alpha (AGPAT1)
4. PA(19:0/i-22:0) + Water => DG(19:0/i-22:0/0:0) + Phosphate; catalysed by Phosphatidate phosphatase LPIN1 (LPIN1)
5. Eicosanoyl-CoA + DG(19:0/i-22:0/0:0) => TG(19:0/i-22:0/20:0) + Coenzyme A; catalysed by Diacylglycerol O-acyltransferase 1 (DGAT1)

Linked pathways
Glycolysis via Dihydroxyacetone phosphate

Proteins
Glycerol-3-phosphate acyltransferase 1, mitochondrial (GPAM, Q9HCL2); Glycerol-3-phosphate dehydrogenase [NAD(+)], cytoplasmic (GPD1, P21695); 1-acyl-sn-glycerol-3-phosphate acyltransferase alpha (AGPAT1, Q99943); Diacylglycerol O-acyltransferase 1 (DGAT1, O75907); Phosphatidate phosphatase LPIN1 (LPIN1, Q14693)

Metabolites
Coenzyme A; DG(19:0/i-22:0/0:0); Dihydroxyacetone phosphate; Eicosanoyl-CoA; Glycerol 3-phosphate; Hydrogen Ion; Isodocosanoyl-CoA; LPA(19:0/0:0); NAD; NADH; Nonadecanoyl-CoA; PA(19:0/i-22:0); Phosphate; TG(19:0/i-22:0/20:0); Water

Summary
A triglyceride (TG, triacylglycerol, TAG, or triacylglyceride) is an ester derived from glycerol and three fatty acids. Triglycerides are the main constituents of body fat in humans and other animals, as well as vegetable fat. They are also present in the blood to enable the bidirectional transference of adipose fat and blood glucose from the liver, and are a major component of human skin oils. (Wikipedia) De novo biosynthesis of triglycerides is also known as the phosphatidic acid pathway, and it is mainly associated with the liver and adipose tissue. All membrane-localized enzymes are coloured dark green in the image. First, dihydroxyacetone phosphate (or glycerone phosphate) from glycolysis is used by the cytosolic enzyme glycerol-3-phosphate dehydrogenase [NAD(+)] to synthesize sn-glycerol 3-phosphate. Second, the mitochondrial outer membrane enzyme glycerol-3-phosphate acyltransferase esterifies an acyl-group to the sn-1 position of sn-glycerol 3-phosphate to form 1-acyl-sn-glycerol 3-phosphate (lysophosphatidic acid or LPA). The next three steps are localized to the endoplasmic reticulum membrane. The enzyme 1-acyl-sn-glycerol-3-phosphate acyltransferase converts LPA into phosphatidic acid (1,2-diacyl-sn-glycerol 3-phosphate) by esterifying an acyl-group to the sn-2 position of the glycerol backbone. Next, magnesium-dependent phosphatidate phosphatase catalyzes the conversion of phosphatidic acid into diacylglycerol. Last, the enzyme diacylglycerol O-acyltransferase synthesizes triacylglycerol from diacylglycerol and a fatty acyl-CoA.

References
PMID 18238778, PMID 21873652, PMID 16214399, PMID 8944226, PMID 24549054, PMID 7772607, PMID 14702039, PMID 17974005